One subsystem of AGORA2 Enterococcus faecium UAA952, a genome-scale metabolic model of Enterococcus faecium UAA952, version 2.01: 5 reactions and 5 genes.

1. Hydroxymethylglutaryl CoA synthase, EC 2.3.3.10
   CoA + H+ + Hydroxymethylglutaryl-CoA <=> Acetoacetyl-CoA + Acetyl-CoA + H2O  (cytosol)
   Genes: U9K_RS14675

2. Mevalonate Kinase (ATP) Cytosol
   ATP + (R)-mevalonate => (R)-5-phosphonatomevalonate(3-) + ADP + H+  (cytosol)
   Genes: U9K_RS10935

3. Phosphomevalonate Kinase, Cytosol
   (R)-5-phosphonatomevalonate(3-) + ATP => (R)-5-Diphosphomevalonate + ADP  (cytosol)
   Genes: U9K_RS10925

4. Diphosphomevalonate Decarboxylase, Cytosol
   (R)-5-Diphosphomevalonate + ATP => ADP + CO2 + Isopentenyl diphosphate + phosphate  (cytosol)
   Genes: U9K_RS10930

5. Isopentenyl-Diphosphate D-Isomerase, EC 5.3.3.2
   Isopentenyl diphosphate <=> Dimethylallyl diphosphate  (cytosol)
   Genes: U9K_RS10920

Genes: U9K_RS10930, U9K_RS14675, U9K_RS10920, U9K_RS10935, U9K_RS10925

Subsystem: Squalene and cholesterol synthesis